Transport in an organism or community that the file does not name
Subsystem of GCF_000349945.1 (allons42/eBiota), a genome-scale metabolic model of an organism or community that the file does not name. It holds 118 reactions and 118 genes.
The model file names no subsystems; reactions are grouped by the subsystem or pathway that their identifiers have in BiGG, VMH, KEGG or MetaCyc, so a group may be only a fragment of its pathway.

reaction | equation | compartment | EC | gene rule | PMID
2  hydroxymethyl phenol transport inout via proton symport | H+ [extracellular space] + 2 Hydroxymethyl phenol [extracellular space] ⇌ H+ [cytosol] + 2 Hydroxymethyl phenol [cytosol] | several | - | - | -
4-hydroxy-L-threonine transport | 4-Hydroxy-L-threonine [extracellular space] ⇌ 4-Hydroxy-L-threonine [periplasm] | several | - | WP_015438150.1 | -
N-Acetyl-D-glucosamine transport via PEP:Pyr PTS | Phosphoenolpyruvate [cytosol] + N-Acetyl-D-glucosamine [extracellular space] → N-Acetyl-D-glucosamine 6-phosphate [cytosol] + Pyruvate [cytosol] | several | - | WP_015438109.1 or (WP_015438108.1 and WP_015438109.1) | -
Adenosine transport in via proton symport | Adenosine [extracellular space] + H+ [extracellular space] → Adenosine [cytosol] + H+ [cytosol] | several | - | WP_015451681.1 | -
L-alanine transport via ABC system | ATP [cytosol] + H2O [cytosol] + L-Alanine [extracellular space] → ADP [cytosol] + L-Alanine [cytosol] + H+ [cytosol] + Phosphate [cytosol] | several | - | (WP_015435729.1 and WP_015435731.1 and WP_041657181.1) or (WP_015437229.1 and WP_015437894.1 and WP_015437976.1 and WP_015437978.1 and WP_015437979.1) | -
Arbutin transport via PEPPyr PTS | Phosphoenolpyruvate [cytosol] + Arbutin [extracellular space] → Arbutin 6-phosphate [cytosol] + Pyruvate [cytosol] | several | - | WP_015438108.1 and WP_015438109.1 | -
L-aspartate transport via ABC system | ATP [cytosol] + H2O [cytosol] + L-Aspartate [extracellular space] → ADP [cytosol] + L-Aspartate [cytosol] + H+ [cytosol] + Phosphate [cytosol] | several | 3.6.3.21 | WP_015436649.1 and WP_015436651.1 and WP_015436652.1 and WP_015436653.1 | -
L aspartate reversible transport via proton symport | L-Aspartate [extracellular space] + H+ [extracellular space] ⇌ L-Aspartate [cytosol] + H+ [cytosol] | several | - | WP_015436617.1 | -
Beta Alanine transport in via proton symport | Beta-Alanine [extracellular space] + H+ [extracellular space] → Beta-Alanine [cytosol] + H+ [cytosol] | several | - | WP_041656260.1 | -
Calcium efflux  via ABC system | ATP [cytosol] + Calcium [cytosol] + H2O [cytosol] → ADP [cytosol] + H+ [cytosol] + Phosphate [cytosol] + Calcium [extracellular space] | several | 3.6.3, 3.6.3.8 | WP_015437277.1 | -
Cadminum transport out via antiport | Cadmium [cytosol] + H+ [extracellular space] + Potassium [extracellular space] → H+ [cytosol] + Potassium [cytosol] + Cadmium [extracellular space] | several | - | WP_015434057.1 | -
Choline transport via ABC system | ATP [cytosol] + H2O [cytosol] + Choline [extracellular space] → ADP [cytosol] + Choline [cytosol] + H+ [cytosol] + Phosphate [cytosol] | several | - | WP_015436608.1 or WP_015452025.1 | -
Choline sulfate transport in via ABC system | ATP [cytosol] + H2O [cytosol] + Choline sulfate [extracellular space] → ADP [cytosol] + H+ [cytosol] + Phosphate [cytosol] + Choline sulfate [cytosol] | several | - | WP_015436608.1 | -
Cobalt (Co+2) transport via diffusion (extracellular to cytoplasm) | Co2+ [cytosol] ⇌ Co2+ [extracellular space] | several | - | WP_015434754.1 or WP_015436336.1 | -
L-carnitine transport via ABC system | ATP [cytosol] + H2O [cytosol] + L-Carnitine [extracellular space] → ADP [cytosol] + L-Carnitine [cytosol] + H+ [cytosol] + Phosphate [cytosol] | several | - | WP_015436608.1 | -
Chromate transport out via proton antiport | H+ [extracellular space] + Chromate [cytosol] → H+ [cytosol] + Chromate [extracellular space] | several | - | WP_015436926.1 | -
Cytosine transport in via proton symport | Cytosine [extracellular space] + H+ [extracellular space] → Cytosine [cytosol] + H+ [cytosol] | several | - | WP_015451681.1 | -
Copper export via ATPase | ATP [cytosol] + Cu2+ [cytosol] + H2O [cytosol] → ADP [cytosol] + H+ [cytosol] + Phosphate [cytosol] + Cu2+ [extracellular space] | several | 3.6.3.4 | WP_015433755.1 or WP_015436796.1 | -
L cystine transport via ABC system | ATP [cytosol] + H2O [cytosol] + L-Cystathionine [extracellular space] → ADP [cytosol] + L-Cystathionine [cytosol] + H+ [cytosol] + Phosphate [cytosol] | several | - | - | -
Diacetyl transport out via proton antiport | H+ [extracellular space] + Diacetyl [cytosol] → H+ [cytosol] + Diacetyl [extracellular space] | several | - | - | -
D-alanine transport via proton symport | D-Alanine [extracellular space] + H+ [extracellular space] ⇌ D-Alanine [cytosol] + H+ [cytosol] | several | - | WP_015451664.1 | -
Dextrin transport in via proton symport | H+ [extracellular space] + Dextrin [extracellular space] → H+ [cytosol] + Dextrin [cytosol] | several | - | - | -
Dipeptide transport via ABC system  cgly | ATP [cytosol] + H2O [cytosol] + Cys-Gly [extracellular space] → ADP [cytosol] + Cys-Gly [cytosol] + H+ [cytosol] + Phosphate [cytosol] | several | - | WP_015435458.1 and WP_015435459.1 | -
D-serine transport via proton symport | H+ [extracellular space] + D-Serine [extracellular space] ⇌ H+ [cytosol] + D-Serine [cytosol] | several | - | WP_015451664.1 | -
Ethanolamine transport inout via proton symport | Ethanolamine [extracellular space] + H+ [extracellular space] → Ethanolamine [cytosol] + H+ [cytosol] | several | - | WP_041656146.1 | -
Iron (II) transport via ABC system | ATP [cytosol] + H2O [cytosol] + Fe2+ [extracellular space] → ADP [cytosol] + Fe2+ [cytosol] + H+ [cytosol] + Phosphate [cytosol] | several | - | WP_015434339.1 or WP_015434745.1 or WP_015436441.1 or (WP_015435383.1 and WP_041656010.1) or (WP_015435425.1 and WP_083902978.1) | -
Iron (III) transport via ABC system | ATP [cytosol] + H2O [cytosol] + Fe3+ [extracellular space] → ADP [cytosol] + Fe3+ [cytosol] + H+ [cytosol] + Phosphate [cytosol] | several | 3.6.3.30 | WP_083902982.1 or (WP_015435383.1 and WP_041656010.1) | -
Ferric iron uptake, plasma membrane | Fe3+ [extracellular space] → Fe3+ [cytosol] | several | - | WP_015438062.1 | -
Formate transport in via proton symport | Formate [extracellular space] + H+ [extracellular space] → Formate [cytosol] + H+ [cytosol] | several | - | WP_041656445.1 | -
D-fructose transport via PEP:Pyr PTS | Phosphoenolpyruvate [cytosol] + D-Fructose [extracellular space] → D-Fructose 1-phosphate [cytosol] + Pyruvate [cytosol] | several | - | WP_015438109.1 or WP_041656475.1 or (WP_015438108.1 and WP_015438109.1) or (WP_015438108.1 and WP_015438109.1 and WP_041656475.1) | -
Fumarate reversible transport via symport | Fumarate [extracellular space] + H+ [extracellular space] ⇌ Fumarate [cytosol] + H+ [cytosol] | several | - | WP_015436617.1 | -
Galactitol transport via PEP:Pyr PTS | Phosphoenolpyruvate [cytosol] + Galactitol [extracellular space] → Galactitol 1-phosphate [cytosol] + Pyruvate [cytosol] | several | - | WP_015438109.1 | -
D-galacturonate transport via proton symport, reversible | D-Galacturonate [extracellular space] + H+ [extracellular space] ⇌ D-Galacturonate [cytosol] + H+ [cytosol] | several | - | WP_172642460.1 | -
D-glucosamine transport via PEP:Pyr PTS | Phosphoenolpyruvate [cytosol] + D-Glucosamine [extracellular space] → D-Glucosamine 6-phosphate [cytosol] + Pyruvate [cytosol] | several | - | (WP_015438107.1 and WP_015438109.1) or (WP_015438108.1 and WP_015438109.1) | -
Gamma butyrobetaine transport in via ABC system | ATP [cytosol] + H2O [cytosol] + Gamma-butyrobetaine [extracellular space] → ADP [cytosol] + Gamma-butyrobetaine [cytosol] + H+ [cytosol] + Phosphate [cytosol] | several | - | WP_015436608.1 | -
D-glucose transport via ABC system | ATP [cytosol] + H2O [cytosol] + D-Glucose [extracellular space] → ADP [cytosol] + D-Glucose [cytosol] + H+ [cytosol] + Phosphate [cytosol] | several | 3.6.3.17 | WP_015436286.1 and WP_015436287.1 | -
D-glucose transport via PEP:Pyr PTS | Phosphoenolpyruvate [cytosol] + D-Glucose [extracellular space] → D-Glucose 6-phosphate [cytosol] + Pyruvate [cytosol] | several | - | WP_015438109.1 or (WP_015438107.1 and WP_015438109.1) or (WP_015438108.1 and WP_015438109.1) | -
D-glucuronate transport via proton symport, reversible | D-Glucuronate [extracellular space] + H+ [extracellular space] ⇌ D-Glucuronate [cytosol] + H+ [cytosol] | several | - | WP_172642460.1 | -
L-glutamine transport via ABC system | ATP [cytosol] + H2O [cytosol] + L-Glutamine [extracellular space] → ADP [cytosol] + L-Glutamine [cytosol] + H+ [cytosol] + Phosphate [cytosol] | several | 3.6.3.21 | WP_015436943.1 or WP_051071637.1 or (WP_015435528.1 and WP_015451974.1) or (WP_015436940.1 and WP_156822067.1) | -
L-glutamate transport via ABC system | ATP [cytosol] + H2O [cytosol] + L-Glutamate [extracellular space] → ADP [cytosol] + L-Glutamate [cytosol] + H+ [cytosol] + Phosphate [cytosol] | several | 3.6.3.21 | (WP_015435527.1 and WP_015436943.1) or (WP_015436649.1 and WP_015436651.1 and WP_015436652.1 and WP_015436653.1) | -
L glutamate transport via proton symport  reversible | L-Glutamate [extracellular space] + H+ [extracellular space] ⇌ L-Glutamate [cytosol] + H+ [cytosol] | several | - | WP_015436617.1 | -
Na+/glutamate symport | L-Glutamate [extracellular space] + Sodium [extracellular space] → L-Glutamate [cytosol] + Sodium [cytosol] | several | - | WP_015436617.1 | -
Glycine transport via ABC system | ATP [cytosol] + H2O [cytosol] + Glycine [periplasm] → ADP [cytosol] + Glycine [cytosol] + H+ [cytosol] + Phosphate [cytosol] | several | - | WP_015435528.1 or WP_015437890.1 | -
Glycine betaine transport via ABC system | ATP [cytosol] + H2O [cytosol] + Glycine betaine [extracellular space] → ADP [cytosol] + Glycine betaine [cytosol] + H+ [cytosol] + Phosphate [cytosol] | several | - | WP_015436608.1 or WP_015452025.1 or (WP_015451820.1 and WP_015451830.1 and WP_051071633.1) | -
Sn-Glycerol 3-phosphate transport via ABC system | ATP [cytosol] + H2O [cytosol] + Glycerol 3-phosphate [extracellular space] → ADP [cytosol] + Glycerol 3-phosphate [cytosol] + H+ [cytosol] + Phosphate [cytosol] | several | 3.6.3.20 | WP_015434763.1 and WP_015436285.1 | -
Hexadecanoate transport via proton symport | H+ [extracellular space] + Hexadecanoate (n-C16:0) [extracellular space] → H+ [cytosol] + Hexadecanoate (n-C16:0) [cytosol] | several | - | WP_015437843.1 | -
Hexadecanoate transport via proton symport | H+ [periplasm] + Hexadecanoate (n-C16:0) [periplasm] → H+ [cytosol] + Hexadecanoate (n-C16:0) [cytosol] | several | - | WP_015434538.1 or WP_015437843.1 | -
Hexanesulfonate transport via ABC system | ATP [cytosol] + H2O [cytosol] + Hexanesulfonate [extracellular space] → ADP [cytosol] + H+ [cytosol] + Phosphate [cytosol] + Hexanesulfonate [cytosol] | several | - | WP_015433701.1 and WP_015435234.1 and WP_015435235.1 | -
Mercury transport | Hg2+ [extracellular space] ⇌ Hg2+ [cytosol] | several | - | - | -
L-histidine transport via ABC system | ATP [cytosol] + H2O [cytosol] + L-Histidine [extracellular space] → ADP [cytosol] + H+ [cytosol] + L-Histidine [cytosol] + Phosphate [cytosol] | several | 3.6.3.21 | WP_015435192.1 and WP_051071751.1 | -
Ydroxyphenylacetate transport in via proton symporter | H+ [extracellular space] + 4-Hydroxyphenylacetate [extracellular space] ⇌ H+ [cytosol] + 4-Hydroxyphenylacetate [cytosol] | several | - | WP_041658012.1 | -
Hydroquinone transport inout via proton symport | H+ [extracellular space] + Hydroquinone [extracellular space] ⇌ H+ [cytosol] + Hydroquinone [cytosol] | several | - | - | -
L-isoleucine transport via ABC system | ATP [cytosol] + H2O [cytosol] + L-Isoleucine [extracellular space] → ADP [cytosol] + H+ [cytosol] + L-Isoleucine [cytosol] + Phosphate [cytosol] | several | - | (WP_015435729.1 and WP_015435731.1 and WP_041657181.1) or (WP_015437229.1 and WP_015437894.1 and WP_015437976.1 and WP_015437978.1 and WP_015437979.1) | -
L isoleucine reversible transport via proton symport | H+ [extracellular space] + L-Isoleucine [extracellular space] ⇌ H+ [cytosol] + L-Isoleucine [cytosol] | several | - | WP_015437496.1 | -
Inosine transport in via proton symport | H+ [extracellular space] + Inosine [extracellular space] → H+ [cytosol] + Inosine [cytosol] | several | - | WP_015451681.1 | -
Inositol transport in via ABC transport | ATP [cytosol] + H2O [cytosol] + Myo-Inositol [extracellular space] → ADP [cytosol] + H+ [cytosol] + Myo-Inositol [cytosol] + Phosphate [cytosol] | several | - | WP_015451692.1 | -
Inositol transport in via proton symport | H+ [extracellular space] + Myo-Inositol [extracellular space] ⇌ H+ [cytosol] + Myo-Inositol [cytosol] | several | - | - | -
Cysteate transport via ABC system | ATP [cytosol] + H2O [cytosol] + L-Cysteate [extracellular space] → ADP [cytosol] + H+ [cytosol] + Phosphate [cytosol] + L-Cysteate [cytosol] | several | - | WP_015433701.1 and WP_015435234.1 and WP_015435235.1 | -
L-leucine transport via ABC system | ATP [cytosol] + H2O [cytosol] + L-Leucine [extracellular space] → ADP [cytosol] + H+ [cytosol] + L-Leucine [cytosol] + Phosphate [cytosol] | several | - | (WP_015435729.1 and WP_015435731.1 and WP_041657181.1) or (WP_015435729.1 and WP_015435731.1 and WP_015437248.1 and WP_041657181.1) or (WP_015437229.1 and WP_015437894.1 and WP_015437976.1 and WP_015437978.1 and WP_015437979.1) | -
L leucine reversible transport via proton symport | H+ [extracellular space] + L-Leucine [extracellular space] ⇌ H+ [cytosol] + L-Leucine [cytosol] | several | - | WP_015437496.1 | -
L lysine transport out via proton antiport reversible | L-Lysine [cytosol] + H+ [extracellular space] → H+ [cytosol] + L-Lysine [extracellular space] | several | - | WP_015436598.1 | -
L malate reversible transport via proton symport | H+ [extracellular space] + L-Malate [extracellular space] ⇌ H+ [cytosol] + L-Malate [cytosol] | several | - | WP_015436617.1 | -
Malate transport via diffusion (periplasm to cytosol) | H+ [periplasm] + L-Malate [periplasm] ⇌ H+ [cytosol] + L-Malate [cytosol] | several | - | - | -
Maltose transport via ABC system | ATP [cytosol] + H2O [cytosol] + Maltose [extracellular space] → ADP [cytosol] + H+ [cytosol] + Maltose [cytosol] + Phosphate [cytosol] | several | 3.6.3.19 | WP_015436285.1 or WP_015436288.1 or (WP_015436286.1 and WP_015436287.1) | -
MALTHPabc | ATP [cytosol] + H2O [cytosol] + Maltoheptaose [extracellular space] → ADP [cytosol] + H+ [cytosol] + Maltoheptaose [cytosol] + Phosphate [cytosol] | several | - | WP_015436286.1 and WP_015436287.1 | -
Maltohexaose transport via ABC system | ATP [cytosol] + H2O [cytosol] + Maltohexaose [extracellular space] → ADP [cytosol] + H+ [cytosol] + Maltohexaose [cytosol] + Phosphate [cytosol] | several | - | WP_015436285.1 | -
Maltose transport via PEP:Pyr PTS | Phosphoenolpyruvate [cytosol] + Maltose [extracellular space] → Maltose 6'-phosphate [cytosol] + Pyruvate [cytosol] | several | - | WP_015438109.1 or (WP_015438108.1 and WP_015438109.1) | -
Maltotriose transport via ABC system | ATP [cytosol] + H2O [cytosol] + Maltotriose [extracellular space] → ADP [cytosol] + H+ [cytosol] + Maltotriose [cytosol] + Phosphate [cytosol] | several | 3.6.3 | WP_015436285.1 | -
D-mannose transport via PEP:Pyr PTS | Phosphoenolpyruvate [cytosol] + D-Mannose [extracellular space] → D-Mannose 6-phosphate [cytosol] + Pyruvate [cytosol] | several | - | (WP_015438107.1 and WP_015438109.1) or (WP_015438108.1 and WP_015438109.1) | -
L-methionine transport via ABC system | ATP [cytosol] + H2O [cytosol] + L-Methionine [extracellular space] → ADP [cytosol] + H+ [cytosol] + L-Methionine [cytosol] + Phosphate [cytosol] | several | - | WP_015434354.1 or WP_015435289.1 or WP_015452025.1 | -
L methionine S oxide transport via ABC system | ATP [cytosol] + H2O [cytosol] + L Methionine S oxide [extracellular space] → ADP [cytosol] + H+ [cytosol] + Phosphate [cytosol] + L Methionine S oxide [cytosol] | several | - | WP_015434354.1 or WP_015452025.1 | -
L methionine R oxide transport via ABC system | ATP [cytosol] + H2O [cytosol] + L methionine R oxide [extracellular space] → ADP [cytosol] + H+ [cytosol] + Phosphate [cytosol] + L methionine R oxide [cytosol] | several | - | WP_015434354.1 or WP_015452025.1 | -
Magnesium transport via ABC system | ATP [cytosol] + H2O [cytosol] + Magnesium [extracellular space] → ADP [cytosol] + H+ [cytosol] + Magnesium [cytosol] + Phosphate [cytosol] | several | 3.6.3.2 | WP_015436610.1 | -
Magnesium transport in/out via permease (no H+) | Magnesium [extracellular space] → Magnesium [cytosol] | several | - | WP_015434754.1 or WP_015436336.1 or WP_015437416.1 | -
Manganese transport via ABC system | ATP [cytosol] + H2O [cytosol] + Mn2+ [extracellular space] → ADP [cytosol] + H+ [cytosol] + Mn2+ [cytosol] + Phosphate [cytosol] | several | 3.6.3.35 | WP_041656406.1 or WP_156822270.1 or WP_172642466.1 | -
Mannitol transport via PEP:Pyr PTS | Phosphoenolpyruvate [cytosol] + D-Mannitol [extracellular space] → D-Mannitol 1-phosphate [cytosol] + Pyruvate [cytosol] | several | - | WP_015438109.1 or (WP_015438108.1 and WP_015438109.1) | -
Molybdate transport via ABC system | ATP [cytosol] + H2O [cytosol] + Molybdate [extracellular space] → ADP [cytosol] + H+ [cytosol] + Molybdate [cytosol] + Phosphate [cytosol] | several | 3.6.3.29 | WP_015434141.1 or WP_051071801.1 or (WP_015434141.1 and WP_051071801.1) | -
Methanesulfonate transport via ABC system | ATP [cytosol] + H2O [cytosol] + Methanesulfonate [extracellular space] → ADP [cytosol] + H+ [cytosol] + Methanesulfonate [cytosol] + Phosphate [cytosol] | several | - | WP_015433701.1 and WP_015435234.1 and WP_015435235.1 | -
Active co2 transporter facilitator (periplasm) | 3 H+ [cytosol] + H2O [cytosol] + NADPH [cytosol] + CO2 [periplasm] + Plastoquinone [periplasm] → Bicarbonate [cytosol] + NADP+ [cytosol] + 3 H+ [periplasm] + Plastoquinol [periplasm] | several | - | WP_015436646.1 and WP_015436657.1 and WP_015438072.1 | -
Nickel transport via ABC system | ATP [cytosol] + H2O [cytosol] + Nickel [extracellular space] → ADP [cytosol] + H+ [cytosol] + Nickel [cytosol] + Phosphate [cytosol] | several | 3.6.3.24 | WP_015434354.1 or WP_015435458.1 | -
Nitrate transport in via proton symport | H+ [extracellular space] + Nitrate [extracellular space] → H+ [cytosol] + Nitrate [cytosol] | several | - | WP_015434482.1 | -
O-antigen unit (O5) translocase | H+ [periplasm] + Undecaprenyl diphosphate galactose-rhamnose-mannose-abequose-acetyl [cytosol] → H+ [cytosol] + Undecaprenyl diphosphate galactose-rhamnose-mannose-abequose-acetyl [periplasm] | several | - | - | -
O-antigen unit (O5) translocase | Undecaprenyl diphosphate galactose-rhamnose-mannose-abequose-acetyl [periplasm] → Undecaprenyl diphosphate galactose-rhamnose-mannose-abequose-acetyl [extracellular space] | several | - | - | -
Octadecanoate transport via proton symport | H+ [extracellular space] + Octadecanoate (n-C18:0) [extracellular space] → H+ [cytosol] + Octadecanoate (n-C18:0) [cytosol] | several | - | WP_015437843.1 | -
Octadecanoate transport via proton symport | H+ [periplasm] + Octadecanoate (n-C18:0) [periplasm] → H+ [cytosol] + Octadecanoate (n-C18:0) [cytosol] | several | - | WP_015434394.1 | -
Octadecenoate transport via proton symport | H+ [periplasm] + Octadecenoate (n-C18:1) [periplasm] → H+ [cytosol] + Octadecenoate (n-C18:1) [cytosol] | several | - | WP_015434394.1 | -
PACt2r | H+ [extracellular space] + Phenylacetic acid [extracellular space] ⇌ H+ [cytosol] + Phenylacetic acid [cytosol] | several | - | - | -
Pdima translocase | Phthiocerol dimycocerosate A (Mtb) [cytosol] → Phthiocerol dimycocerosate A (Mtb) [extracellular space] | several | - | - | -
Phosphate transport via ABC system | ATP [cytosol] + H2O [cytosol] + Phosphate [extracellular space] → ADP [cytosol] + H+ [cytosol] + 2 Phosphate [cytosol] | several | 3.6.3.27 | WP_041656238.1 or (WP_015436675.1 and WP_041656240.1 and WP_156822067.1) | -
L-proline transport via ABC system | ATP [cytosol] + H2O [cytosol] + L-Proline [extracellular space] → ADP [cytosol] + H+ [cytosol] + Phosphate [cytosol] + L-Proline [cytosol] | several | - | WP_015436608.1 or (WP_015451830.1 and WP_015451831.1) or (WP_015451820.1 and WP_015451830.1 and WP_051071633.1) | -
Putrescine transport via ABC system | ATP [cytosol] + H2O [cytosol] + Putrescine [extracellular space] → ADP [cytosol] + H+ [cytosol] + Phosphate [cytosol] + Putrescine [cytosol] | several | 3.6.3.31 | WP_015434125.1 or WP_015451692.1 or (WP_015451692.1 and WP_015451693.1) or (WP_015434125.1 and WP_015451693.1 and WP_015451695.1) or (WP_015433911.1 and WP_015433912.1 and WP_015433913.1 and WP_156822021.1) | -
Ferredoxin:NAD oxidoreductase ( 2 protons traslocation) | 3 H+ [cytosol] + NAD+ [cytosol] + Ferredoxin (reduced form 4:2) [cytosol] → NADH [cytosol] + 2 H+ [extracellular space] + Ferredoxin (oxidized form 4:2) [cytosol] | several | - | WP_015435420.1 and WP_015436535.1 and WP_015436537.1 and WP_015436538.1 and WP_015436539.1 and WP_015436540.1 | -
Salicin transport via PEP:Pyr PTS | Phosphoenolpyruvate [cytosol] + Salicin [extracellular space] → Pyruvate [cytosol] + Salicin 6-phosphate [cytosol] | several | - | WP_015438108.1 and WP_015438109.1 | -
L-serine transport via ABC system (periplasm) | ATP [cytosol] + H2O [cytosol] + L-Serine [periplasm] → ADP [cytosol] + H+ [cytosol] + Phosphate [cytosol] + L-Serine [cytosol] | several | - | WP_015437890.1 | -
L serine reversible transport via proton symport | H+ [extracellular space] + L-Serine [extracellular space] ⇌ H+ [cytosol] + L-Serine [cytosol] | several | - | WP_015451664.1 | -
SKMt2 | H+ [extracellular space] + Shikimate [extracellular space] ⇌ H+ [cytosol] + Shikimate [cytosol] | several | - | WP_015452135.1 | -
Sulfate transport in via proton symport | H+ [extracellular space] + Sulfate [extracellular space] → H+ [cytosol] + Sulfate [cytosol] | several | - | WP_015434923.1 | -
Spermidine transport via ABC system | ATP [cytosol] + H2O [cytosol] + Spermidine [extracellular space] → ADP [cytosol] + H+ [cytosol] + Phosphate [cytosol] + Spermidine [cytosol] | several | 3.6.3.31 | WP_015434125.1 or WP_015451692.1 or (WP_015451692.1 and WP_015451693.1) or (WP_015434125.1 and WP_015451693.1 and WP_015451695.1) | -
Sulfur diffusion | Sulfur [extracellular space] ⇌ Sulfur [cytosol] | several | - | none (spontaneous) | -
Sucrose transport via PEP:Pyr PTS | Phosphoenolpyruvate [cytosol] + Sucrose [extracellular space] → Pyruvate [cytosol] + Sucrose 6-phosphate [cytosol] | several | - | WP_015438109.1 or (WP_015438108.1 and WP_015438109.1) | -
Sulfate transport via ABC system | ATP [cytosol] + H2O [cytosol] + Sulfate [extracellular space] → ADP [cytosol] + H+ [cytosol] + Phosphate [cytosol] + Sulfate [cytosol] | several | 3.6.3.25 | WP_015434125.1 or WP_015437969.1 or WP_051071801.1 or (WP_015434125.1 and WP_015436845.1) | -
Tartrate/succinate antiporter | Succinate [cytosol] + L-tartrate [extracellular space] ⇌ L-tartrate [cytosol] + Succinate [extracellular space] | several | - | - | -
Taurine transport via ABC system | ATP [cytosol] + H2O [cytosol] + Taurine [extracellular space] → ADP [cytosol] + H+ [cytosol] + Phosphate [cytosol] + Taurine [cytosol] | several | 3.6.3.36 | (WP_015436745.1 and WP_197538785.1) or (WP_015433701.1 and WP_015435234.1 and WP_015435235.1) | -
Trehalose  transport via ABC system | ATP [cytosol] + H2O [cytosol] + Trehalose [extracellular space] → ADP [cytosol] + H+ [cytosol] + Phosphate [cytosol] + Trehalose [cytosol] | several | - | WP_015436286.1 and WP_015436287.1 | -
Trehalose transport via PEP:Pyr PTS | Phosphoenolpyruvate [cytosol] + Trehalose [extracellular space] → Pyruvate [cytosol] + Alpha,alpha'-Trehalose 6-phosphate [cytosol] | several | 2.7.1.69 | WP_015438109.1 or (WP_015438108.1 and WP_015438109.1) | -
Thiosulfate transport via ABC system | ATP [cytosol] + H2O [cytosol] + Thiosulfate [extracellular space] → ADP [cytosol] + H+ [cytosol] + Phosphate [cytosol] + Thiosulfate [cytosol] | several | 3.6.3.25 | WP_015434125.1 or WP_015437969.1 or WP_051071801.1 or (WP_015434125.1 and WP_015436845.1) | -
Tetradecanoate transport via proton symport | H+ [extracellular space] + Tetradecanoate (n-C14:0) [extracellular space] → H+ [cytosol] + Tetradecanoate (n-C14:0) [cytosol] | several | - | WP_015437843.1 | -
Uracil transport in via proton symport | H+ [extracellular space] + Uracil [extracellular space] → H+ [cytosol] + Uracil [cytosol] | several | - | WP_015436932.1 | -
L-valine transport via ABC system | ATP [cytosol] + H2O [cytosol] + L-Valine [extracellular space] → ADP [cytosol] + H+ [cytosol] + Phosphate [cytosol] + L-Valine [cytosol] | several | - | (WP_015435729.1 and WP_015435731.1 and WP_041657181.1) or (WP_015437229.1 and WP_015437894.1 and WP_015437976.1 and WP_015437978.1 and WP_015437979.1) | -
L valine reversible transport via proton symport | H+ [extracellular space] + L-Valine [extracellular space] ⇌ H+ [cytosol] + L-Valine [cytosol] | several | - | WP_015437496.1 | -
D-xylose transport via ABC system | ATP [cytosol] + H2O [cytosol] + D-Xylose [extracellular space] → ADP [cytosol] + H+ [cytosol] + Phosphate [cytosol] + D-Xylose [cytosol] | several | - | WP_015436286.1 and WP_015436287.1 | -
D-xylose transport in via proton symport | H+ [extracellular space] + D-Xylose [extracellular space] → H+ [cytosol] + D-Xylose [cytosol] | several | - | WP_015434114.1 | -
Acetoin transport via ABC system | ATP [cytosol] + H2O [cytosol] + R Acetoin [extracellular space] → ADP [cytosol] + H+ [cytosol] + Phosphate [cytosol] + R Acetoin [cytosol] | several | - | WP_015434295.1 and WP_015434297.1 | -
Acetoin efflux  via ABC system | ATP [cytosol] + H2O [cytosol] + R Acetoin [cytosol] → ADP [cytosol] + H+ [cytosol] + Phosphate [cytosol] + R Acetoin [extracellular space] | several | - | WP_015434295.1 and WP_015434297.1 | -
D-ribose transport via ABC system | ATP [cytosol] + H2O [cytosol] + D-Ribose [extracellular space] → ADP [cytosol] + H+ [cytosol] + Phosphate [cytosol] + D-Ribose [cytosol] | several | 3.6.3.17 | WP_015436317.1 or WP_015438104.1 or (WP_015436286.1 and WP_015436287.1) or (WP_015436317.1 and WP_015451961.1) or (WP_015435846.1 and WP_015436317.1 and WP_197538724.1) | -
D ribose transport out via ABC system | ATP [cytosol] + H2O [cytosol] + D-Ribose [cytosol] → ADP [cytosol] + H+ [cytosol] + Phosphate [cytosol] + D-Ribose [extracellular space] | several | - | WP_015436317.1 | -
Zinc transport out via antiport | Zinc [cytosol] + H+ [extracellular space] + Potassium [extracellular space] → H+ [cytosol] + Potassium [cytosol] + Zinc [extracellular space] | several | - | WP_015434057.1 | -
Zinc transport via ABC system | ATP [cytosol] + H2O [cytosol] + Zinc [extracellular space] → ADP [cytosol] + H+ [cytosol] + Phosphate [cytosol] + Zinc [cytosol] | several | 3.6.3.5 | WP_156822270.1 or WP_172642466.1 | -